Inorganic Ion Transport and Metabolism in Barnesiella intestinihominis YIT 11860
Subsystem of EMBL GEMs Barnesiella intestinihominis YIT 11860, a genome-scale metabolic model of Barnesiella intestinihominis YIT 11860. It holds 24 reactions and 13 genes.
The model file names no subsystems; reactions are grouped by the subsystem or pathway that their identifiers have in BiGG, VMH, KEGG or MetaCyc, so a group may be only a fragment of its pathway.

1. Calcium / sodium antiporter (1:1)
   Calcium [cytosol] + Sodium [periplasm] <=> Sodium [cytosol] + Calcium [periplasm]
   Genes: HMPREF9448_RS08310 [WP_008862157_1]

2. Chloride transport out via proton antiport (2:1) (periplasm)
   H+ [cytosol] + 2 Chloride [periplasm] => 2 Chloride [cytosol] + H+ [periplasm]
   Genes: WP_008860911.1

3. Iron (II) transport via ABC system (periplasm)
   ATP [cytosol] + H2O [cytosol] + Fe2+ [periplasm] => ADP [cytosol] + Fe2+ [cytosol] + H+ [cytosol] + Phosphate [cytosol]
   Genes: obgE [WP_008861424_1] or era [WP_008861438_1]

4. Iron (+2) transport in via permease (no H+)
   Fe2+ [periplasm] => Fe2+ [cytosol]
   Genes: WP_008861330.1

5. Iron (III) transport via ABC system (periplasm to cytoplasm), EC 3.6.3.30
   ATP [cytosol] + H2O [cytosol] + Fe3+ [periplasm] => ADP [cytosol] + Fe3+ [cytosol] + H+ [cytosol] + Phosphate [cytosol]

6. Magnesium (Mg+2) ABC transporter (ubtake, periplasm), EC 3.6.3.2
   ATP [cytosol] + H2O [cytosol] + Magnesium [periplasm] => ADP [cytosol] + H+ [cytosol] + Magnesium [cytosol] + Phosphate [cytosol]
   Genes: HMPREF9448_RS01835 [WP_008860876_1] or mgtE [WP_008860987_1] or HMPREF9448_RS04345 [WP_008861380_1]

7. Sodium transport out via proton antiport (cytoplasm to periplasm)
   Sodium [cytosol] + H+ [periplasm] => H+ [cytosol] + Sodium [periplasm]
   Genes: HMPREF9448_RS12240 [WP_008862888_1]

8. Ammonia reversible transport (periplasm)
   Ammonium [periplasm] <=> Ammonium [cytosol]
   Genes: none (spontaneous)

9. Nitrite transport in via proton symport, reversible (periplasm)
   H+ [periplasm] + Nitrite [periplasm] <=> H+ [cytosol] + Nitrite [cytosol]

10. Sulfate transport in via proton symport (periplasm to cytoplasm)
   H+ [periplasm] + Sulfate [periplasm] => H+ [cytosol] + Sulfate [cytosol]

11. Cadmium (Cd+2) transport out via proton antiport (periplasm)
   Cadmium [cytosol] + H+ [periplasm] => H+ [cytosol] + Cadmium [periplasm]
   Genes: HMPREF9448_RS09530 [WP_008862358_1]

12. Cadmium (+2) transport in via permease (no H+)
   Cadmium [periplasm] => Cadmium [cytosol]
   Genes: WP_008861330.1

13. Cobalt (Co+2) transport out via proton antiport (periplasm)
   Co2+ [cytosol] + H+ [periplasm] => H+ [cytosol] + Co2+ [periplasm]
   Genes: HMPREF9448_RS09530 [WP_008862358_1]

14. Cobalt transport in via permease (no H+)
   Co2+ [periplasm] => Co2+ [cytosol]
   Genes: WP_008861330.1

15. Copper (Cu+2) ABC transporter (periplasm), EC 3.6.3.4
   ATP [cytosol] + Cu2+ [cytosol] + H2O [cytosol] => ADP [cytosol] + H+ [cytosol] + Phosphate [cytosol] + Cu2+ [periplasm]
   Genes: HMPREF9448_RS11085 [WP_008862662_1]

16. Copper transport in via permease (no H+)
   Cu2+ [periplasm] => Cu2+ [cytosol]
   Genes: WP_008861330.1

17. Potassium transport in via proton symport (periplasm)
   H+ [periplasm] + Potassium [periplasm] => H+ [cytosol] + Potassium [cytosol]
   Genes: trkA [WP_008861779_1]

18. Potassium transport out via proton antiport (periplasm)
   Potassium [cytosol] + H+ [periplasm] => H+ [cytosol] + Potassium [periplasm]
   Genes: HMPREF9448_RS01830 [WP_008860875_1]

19. Manganese (Mn+2) transport out via proton antiport (periplasm)
   Mn2+ [cytosol] + H+ [periplasm] => H+ [cytosol] + Mn2+ [periplasm]
   Genes: HMPREF9448_RS09530 [WP_008862358_1]

20. Manganese transport in via permease (no H+)
   Mn2+ [periplasm] => Mn2+ [cytosol]
   Genes: WP_008861330.1

21. Nickle (Ni+2) transport out via proton antiport (periplasm)
   Nickel [cytosol] + H+ [periplasm] => H+ [cytosol] + Nickel [periplasm]
   Genes: HMPREF9448_RS09530 [WP_008862358_1]

22. Nickel (+2) transport in via permease (no H+)
   Nickel [periplasm] => Nickel [cytosol]

23. Zinc (Zn+2) transport out via proton antiport (periplasm)
   Zinc [cytosol] + H+ [periplasm] => H+ [cytosol] + Zinc [periplasm]
   Genes: HMPREF9448_RS09530 [WP_008862358_1]

24. Zinc transport in via permease (no H+)
   Zinc [periplasm] => Zinc [cytosol]
   Genes: WP_008861330.1